A KEGG organism pathway
Organism: Enterobacter hormaechei subsp. xiangfangensis (Prokaryotes > Bacteria > Enterobacteria > Enterobacter)
Projected from a reference pathway through KEGG orthologs, so not all of it need apply to this organism.

Reactions:
* L-Tyrosine <=> 3-(4-Hydroxyphenyl)pyruvate. L-Tyrosine + 2-Oxoglutarate <=> 3-(4-Hydroxyphenyl)pyruvate + L-Glutamate (R00734, EC 2.6.1.1, 2.6.1.57, 2.6.1.9). Catalysed by aspartate aminotransferase: BFV63_07540; histidinol-phosphate aminotransferase: BFV63_14160; aromatic-amino-acid transaminase: BFV63_01570.
* Prephenate => 3-(4-Hydroxyphenyl)pyruvate. Prephenate + NAD+ <=> 3-(4-Hydroxyphenyl)pyruvate + CO2 + NADH + H+ (R01728, EC 1.3.1.12). Catalysed by chorismate mutase / prephenate dehydrogenase: tyrA (BFV63_16545).

Compounds on the reference map, across all species:
L-Tyrosine; L-Proline; Prephenate; 3-(4-Hydroxyphenyl)pyruvate; Coumermycin A1; Novobiocin; Clorobiocin; 3-Dimethylallyl-4-hydroxyphenylpyruvate; 3-Dimethylallyl-4-hydroxymandelic acid; 3-Dimethylallyl-4-hydroxybenzoate; 3-Dimethylallyl-4-hydroxybenzaldehyde; 3-Dimethylallyl-beta-hydroxy-L-tyrosyl-[pcp]; L-Tyrosyl-[pcp]; beta-Hydroxy-L-tyrosyl-[pcp]; beta-Keto-L-tyrosyl-[pcp]; 2-Hydroxy-beta-keto-L-tyrosyl-[pcp]; 3-Amino-4,7-dihydroxycoumarin; 3-Amino-4,7-dihydroxy-8-chlorocoumarin; L-Prolyl-[pcp]; Chlorobiocic acid; Novclobiocin 105; Novclobiocin 104; Novobiocic acid; Demethyldecarbamoylnovobiocin; Decarbamoylnovobiocin; 3-Methylpyrrole-2,4-dicarboxylic acid; Coumermic acid; Coumermycin D; dTDP-5-dimethyl-L-lyxose; Pyrrole-2-carbonyl-[pcp]; 8-Demethylnovobiocic acid; 5-[[(4,7-Dihydroxy-2-oxo-2H-1-benzopyran-3-yl)amino]carbonyl]-4-methyl-1H-pyrrole-3-carboxylate

Name of this pathway: Novobiocin biosynthesis - Enterobacter hormaechei subsp. xiangfangensis
KEGG pathway exf00401
Class: Metabolism > Biosynthesis of other secondary metabolites

Related pathways:
* Arginine and proline metabolism; Phenylalanine, tyrosine and tryptophan biosynthesis; Polyketide sugar unit biosynthesis
